Valine, leucine, and isoleucine metabolism in Helicobacter pylori GAM252Bi
Subsystem of AGORA2 Helicobacter pylori GAM252Bi, a genome-scale metabolic model of Helicobacter pylori GAM252Bi, version 2.01. It holds 13 reactions and 7 genes.
Reactions are grouped by the subsystem they have in other AGORA2 strains.

1. (S)-2-Aceto-2-hydroxybutanoate isomerase, EC 1.1.1.86, 5.4.99.3
   (S)-2-Aceto-2-hydroxybutanoate <-> (R)-3-Hydroxy-3-methyl-2-oxopentanoate  (cytoplasm)
   Genes: WP_001949948.1 or HMPREF1413_RS07060 or WP_001949948.1 or HMPREF1413_RS07060
   MetaNetX MNXR76597

2. (R)-2,3-Dihydroxy-3-methylpentanoate:NADP+ oxidoreductase, EC 1.1.1.86
   (R)-2,3-Dihydroxy-3-methylpentanoate + Nicotinamide adenine dinucleotide phosphate <-> (R)-3-Hydroxy-3-methyl-2-oxopentanoate + proton + Nicotinamide adenine dinucleotide phosphate - reduced  (cytoplasm)
   Genes: HMPREF1413_RS07060 or WP_001949948.1 or HMPREF1413_RS07060 or WP_001949948.1
   MetaNetX MNXR83171

3. Isoleucine Transaminase, EC 2.6.1.42
   2-Oxoglutarate + L-isoleucine <-> 3-methyl-2-oxopentanoate + L-glutamate  (cytoplasm)
   Genes: 1159041.3.349_18.peg
   Rhea 24804; KEGG R02199; MetaNetX MNXR96228

4. 2-oxoisovalerate dehydrogenase (acylating; 3-methyl-2-oxopentanoate), EC 1.2.1.25
   3-methyl-2-oxopentanoate + Coenzyme A + Nicotinamide adenine dinucleotide -> 2-methylbutanoyl-CoA(4-) + Carbon dioxide + Nicotinamide adenine dinucleotide - reduced  (cytoplasm)
   MetaNetX MNXR79602

5. Leucine Transaminase, EC 2.6.1.42, 2.6.1.6, 2.6.1.67
   2-Oxoglutarate + L-leucine <-> 4-methyl-2-oxopentanoate + L-glutamate  (cytoplasm)
   Genes: 1159041.3.349_18.peg
   Rhea 18324; KEGG R01090; MetaNetX MNXR96229

6. 2-oxoisovalerate dehydrogenase (acylating; 4-methyl-2-oxopentaoate), EC 1.2.1.25
   4-methyl-2-oxopentanoate + Coenzyme A + Nicotinamide adenine dinucleotide <-> Carbon dioxide + Isovaleryl-CoA + Nicotinamide adenine dinucleotide - reduced  (cytoplasm)
   MetaNetX MNXR3955

7. Valine Transaminase, EC 2.6.1.42, 2.6.1.6
   2-Oxoglutarate + L-valine <-> 3-methyl-2-oxobutanoate + L-glutamate  (cytoplasm)
   Genes: 1159041.3.349_18.peg
   KEGG R01214; MetaNetX MNXR96230

8. ketol-acid reductoisomerase (2,3-dihydroxy-3-methylbutanoate), EC 1.1.1.86
   (R)-2,3-Dihydroxy-3-methylbutanoate + Nicotinamide adenine dinucleotide phosphate <-> (S)-2-Acetolactate + proton + Nicotinamide adenine dinucleotide phosphate - reduced  (cytoplasm)
   Genes: 1159041.3.763.peg
   MetaNetX MNXR69294

9. (S)-2-Acetolactate isomerase, EC 5.4.99.3, 1.1.1.86
   (S)-2-Acetolactate <-> 2-Oxo-3-hydroxyisovalerate  (cytoplasm)
   Genes: 1159041.3.763.peg
   MetaNetX MNXR74397

10. ketol-acid reductoisomerase (2,3-dihydroxy-3-methylbutanoate), EC 1.1.1.86
   (R)-2,3-Dihydroxy-3-methylbutanoate + Nicotinamide adenine dinucleotide phosphate <-> 2-Oxo-3-hydroxyisovalerate + proton + Nicotinamide adenine dinucleotide phosphate - reduced  (cytoplasm)
   Genes: 1159041.3.763.peg
   MetaNetX MNXR74267

11. ketol-acid reductoisomerase (2-Acetolactate), EC 1.1.1.86
   (S)-2-Aceto-2-hydroxybutanoate + proton + Nicotinamide adenine dinucleotide phosphate - reduced <-> (R)-2,3-Dihydroxy-3-methylpentanoate + Nicotinamide adenine dinucleotide phosphate  (cytoplasm)
   Genes: 1159041.3.763.peg

12. 2-Methylacetyl-CoA thiolase, EC 2.3.1.16
   2-methylacetoacetyl-CoA(4-) + Coenzyme A -> Acetyl-CoA + Propanoyl-CoA  (cytoplasm)
   Genes: HMPREF1413_RS03855
   MetaNetX MNXR342

13. 3-oxoacid CoA-transferase (Succinyl-CoA: acetoacetate), EC 2.8.3.5
   Acetoacetate + Succinyl-CoA <-> Acetoacetyl-CoA + Succinate  (cytoplasm)
   Genes: HMPREF1413_RS03865 or HMPREF1413_RS03860
   MetaNetX MNXR3946

Genes: HMPREF1413_RS07060, WP_001949948.1, 1159041.3.763.peg, 1159041.3.349_18.peg, HMPREF1413_RS03855, HMPREF1413_RS03865, HMPREF1413_RS03860